No description (dengxiao01/model_contorl), a genome-scale metabolic model of Cricetulus griseus: subsystems with one or two reactions
The model file names no subsystems; reactions are grouped by the subsystem or pathway that their identifiers have in BiGG, VMH, KEGG or MetaCyc, so a group may be only a fragment of its pathway.

1. mnxr100024, EC 6.3.1.2
   H(+) + L-glutamine + ADP + phosphate <=> ATP + NH4(+) + L-glutamate  (generic compartment 1)
   Genes: GLNA_CRIGR
Subsystem: Glutamate metabolism;Nitrogen metabolism

1. mnxr102209, EC 4.1.1.17, 4.1.1.19, 4.1.1.86
   putrescine + CO2 <=> H(+) + L-ornithine  (generic compartment 1)
   Genes: DCOR_CRIGR
2. mnxr188856, EC 2.3.1.57
   acetyl-CoA + spermidine <=> H(+) + N(1)-acetylspermidine + CoA  (generic compartment 1)
   Genes: SAT1_CRIGR
Subsystem: Arginine and proline metabolism

1. mnxr108262, EC 1.1.1.21, 1.1.1.54
   H(+) + acrolein + NADPH <=> allyl alcohol + NADP(+)  (generic compartment 1)
   Genes: AKR1A1;ALR
Subsystem: detoxification of reactive carbonyls in chloroplasts

1. mnxr112107, EC 2.2.1.2
   beta-D-fructose 6-phosphate + D-erythrose 4-phosphate <=> D-sedoheptulose 7-phosphate + D-glyceraldehyde 3-phosphate  (generic compartment 1)
   Genes: TALDO_CRIGR
2. mnxr192434, EC 1.1.1.363, 1.1.1.47, 1.1.1.49
   6-phospho-D-glucono-1,5-lactone + H(+) + NADPH <=> D-glucose 6-phosphate + NADP(+)  (generic compartment 1)
   Genes: G6PD_CRIGR
Subsystem: Pentose phosphate pathway

1. mnxr115145, EC 2.4.1.38
   UDP + a beta-D-galactosyl-(1->4)-N-acetyl-beta-D-glucosaminyl derivative <=> UDP-alpha-D-galactose + an N-acetyl-beta-D-glucosaminyl derivative  (generic compartment 1)
   Genes: B4GT2_CRIGR or B4GT3_CRIGR
Subsystem: terminal O-glycans residues modification (via type 2 precursor disaccharide)

1. mnxr115300, EC 3.1.4.17
   a nucleoside 3',5'-cyclic phosphate + H2O <=> a nucleoside 5'-phosphate  (generic compartment 1)
   Genes: PDE1B_CRIGR
2. mnxr145113, EC 2.4.2.22, 2.4.2.7, 2.4.2.8
   GMP + diphosphate <=> 5-phospho-alpha-D-ribose 1-diphosphate + guanine  (generic compartment 1)
   Genes: HPRT_CRIGR
Subsystem: Purine metabolism

1. mnxr115898, EC 2.4.1.152
   GDP + a beta-D-galactosyl-(1->4)-[alpha-L-fucosyl-(1->3)]-N-acetyl-beta-D-glucosaminyl derivative <=> GDP-beta-L-fucose + a beta-D-galactosyl-(1->4)-N-acetyl-beta-D-glucosaminyl derivative  (generic compartment 1)
   Genes: FUT9_CRIGR
Subsystem: ABH and Lewis epitopes biosynthesis from type 2 precursor disaccharide

1. mnxr115924, EC 1.1.1.19
   aldehydo-D-glucuronate + H(+) + NADPH <=> L-gulonate + NADP(+)  (generic compartment 1)
   Genes: AKR1A1;ALR
Subsystem: D-glucuronate degradation I

1. mnxr119112, EC 3.1.1.4
   hexadecanoate + 1-hexadecanoyl-sn-glycero-3-phosphocholine + H(+) <=> 1,2-dihexadecanoyl-sn-glycero-3-phosphocholine + H2O  (generic compartment 1)
   Genes: PLPL9_CRIGR
Subsystem: phospholipid remodeling (phosphatidylcholine, yeast)

1. mnxr145221, EC 1.1.1.34
   (3S)-hydroxy-3-methylglutaryl-CoA + 2 H(+) + 2 NADPH <=> (R)-mevalonate + 2 NADP(+) + CoA  (generic compartment 1)
   Genes: HMDH_CRIGR
Subsystem: Sterol Biosynthesis

1. mnxr145223, EC 2.3.3.10, 4.1.3.5
   acetoacetyl-CoA + acetyl-CoA + H2O <=> (3S)-hydroxy-3-methylglutaryl-CoA + H(+) + CoA  (generic compartment 1)
   Genes: HMCS1_CRIGR
Subsystem: Cholesterol metabolism

1. mnxr145761, EC 3.2.2.5, 3.2.2.6, 3.5.1.-
   ADP-ribose + nicotinamide <=> H(+) + NAD(+) + H2O  (generic compartment 1)
   Genes: TLR2_CRIGR or TLR4_CRIGR
Subsystem: Cofactor and Prosthetic Group Biosynthesis

1. mnxr146080, EC 3.1.1.4
   hexadecanoate + H(+) + 1-hexadecanoyl-sn-glycero-3-phosphate <=> 1,2-dihexadecanoyl-sn-glycero-3-phosphate + H2O  (generic compartment 1)
   Genes: PLPL9_CRIGR
2. mnxr190808, EC 2.7.7.15, 2.7.7.57
   CDP-choline + diphosphate <=> CTP + H(+) + phosphocholine  (generic compartment 1)
   Genes: PCY1A_CRIGR
Subsystem: Glycerophospholipid metabolism

1. mnxr151670, EC 2.8.1.1
   thiocyanate + 2 H(+) + sulfite <=> thiosulfate + hydrogen cyanide  (generic compartment 1)
   Genes: THTR_CRIGR
Subsystem: Sulfite metabolism

1. mnxr152166, EC 2.7.7.23, 2.7.7.64, 2.7.7.9
   UTP + alpha-D-glucose 1-phosphate + H(+) <=> UDP-alpha-D-glucose + diphosphate  (generic compartment 1)
   Genes: UGPA_CRIGR
Subsystem: Pentose and glucuronate interconversions

1. mnxr153021, EC 6.3.5.4
   L-asparagine + diphosphate + H(+) + AMP + L-glutamate <=> L-aspartate + L-glutamine + ATP + H2O  (generic compartment 1)
   Genes: ASNS_CRIGR
Subsystem: Alanine and Aspartate Metabolism

1. mnxr153054, EC 2.3.1.193, 2.7.1.1, 2.7.1.2, 2.7.11.24, 3.1.3.1, 3.1.3.2, 3.1.3.29, 3.4.21.53, 3.6.1.-, 3.6.1.15, 3.6.1.3, 3.6.1.5, 3.6.1.8, 3.6.2.1, 3.6.3.1, 3.6.3.10, 3.6.3.11, 3.6.3.12, 3.6.3.14, 3.6.3.15, 3.6.3.16, 3.6.3.17, 3.6.3.18, 3.6.3.19, 3.6.3.2, 3.6.3.20, 3.6.3.21, 3.6.3.22, 3.6.3.23, 3.6.3.24, 3.6.3.25, 3.6.3.26, 3.6.3.27, 3.6.3.28, 3.6.3.29, 3.6.3.3, 3.6.3.30, 3.6.3.31, 3.6.3.32, 3.6.3.33, 3.6.3.34, 3.6.3.35, 3.6.3.36, 3.6.3.37, 3.6.3.38, 3.6.3.39, 3.6.3.4, 3.6.3.40, 3.6.3.41, 3.6.3.42, 3.6.3.43, 3.6.3.44, 3.6.3.46, 3.6.3.47, 3.6.3.48, 3.6.3.49, 3.6.3.5, 3.6.3.50, 3.6.3.51, 3.6.3.52, 3.6.3.53, 3.6.3.54, 3.6.3.55, 3.6.3.6, 3.6.3.7, 3.6.3.8, 3.6.3.9, 3.6.4.1, 3.6.4.10, 3.6.4.11, 3.6.4.12, 3.6.4.13, 3.6.4.2, 3.6.4.3, 3.6.4.4, 3.6.4.5, 3.6.4.6, 3.6.4.7, 3.6.4.8, 3.6.4.9, 5.6.1.1, 5.6.1.7, 5.6.1.8, 7.1.2.1, 7.1.2.2, 7.6.2.1, 7.6.2.2
   H(+) + ADP + phosphate <=> ATP + H2O  (generic compartment 1)
   Genes: HSPA5;GRP78;I79_019946 or ERCC2_CRIGR or HS90A_CRIGR or HSP7C_CRIGR or NSF_CRIGR
Subsystem: Biomass and maintenance functions

1. mnxr153075, EC 2.4.1.275
   UDP + a neolactoside nLc4Cer(d18:1(4E)) <=> a beta-D-GlcNAc-(1->3)-beta-D-Gal-(1->4)-beta-D-Glc-(1<->1)-Cer(d18:1(4E)) + UDP-alpha-D-galactose  (generic compartment 1)
   Genes: B4GT3_CRIGR or B4GT4_CRIGR
Subsystem: superpathway of glycosphingolipids biosynthesis

1. mnxr166905, EC 2.3.1.50
   octadecanoyl-CoA + H(+) + L-serine <=> CO2 + 3-oxoeicosasphinganine + CoA  (generic compartment 1)
   Genes: SPTC1_CRIGR or SPTC2_CRIGR
Subsystem: sphingolipid biosynthesis (yeast)

1. mnxr167872, EC 2.7.8.29
   ethanolamine + 1-octadecanoyl-2-(9Z-octadecenoyl)-sn-glycero-3-phospho-L-serine <=> 1-octadecanoyl-2-(9Z)-octadecenoyl-sn-glycero-3-phosphoethanolamine + L-serine  (generic compartment 1)
   Genes: PTSS2_CRIGR
2. mnxr168011, EC 2.7.8.29
   ethanolamine + 1-hexadecanoyl-2-(9Z-octadecenoyl)-sn-glycero-3-phospho-L-serine <=> 1-hexadecanoyl-2-(9Z-octadecenoyl)-sn-glycero-3-phosphoethanolamine + L-serine  (generic compartment 1)
   Genes: PTSS2_CRIGR
Subsystem: superpathway of phospholipid biosynthesis II (plants)

1. mnxr188135, EC 1.1.1.2, 1.1.1.20, 1.1.1.21
   L-gulono-1,4-lactone + NADP(+) <=> D-glucurono-3,6-lactone + H(+) + NADPH  (generic compartment 1)
   Genes: AKR1A1;ALR
Subsystem: Ascorbate and aldarate metabolism

1. mnxr188253, EC 1.1.1.205
   NADH + XMP + H(+) <=> IMP + NAD(+) + H2O  (generic compartment 1)
   Genes: Impdh2
2. mnxr190850, EC 6.3.4.2
   UTP + L-glutamine + ATP + H2O <=> CTP + 2 H(+) + ADP + L-glutamate + phosphate  (generic compartment 1)
   Genes: PYRG1_CRIGR
Subsystem: Purine and Pyrimidine Biosynthesis

1. mnxr188842, EC 2.3.1.50
   hexadecanoyl-CoA + H(+) + L-serine <=> CO2 + 3-oxosphinganine + CoA  (generic compartment 1)
   Genes: SPTC1_CRIGR or SPTC2_CRIGR
Subsystem: Sphingolipid metabolism

1. mnxr189638, EC 4.2.1.47
   GDP-4-dehydro-alpha-D-rhamnose + H2O <=> GDP-alpha-D-mannose  (generic compartment 1)
   Genes: GMDS_CRIGR
2. mnxr190986, EC 3.1.2.-, 3.1.2.2, 3.1.2.20, 3.1.2.22
   hexadecanoate + H(+) + CoA <=> hexadecanoyl-CoA + H2O  (generic compartment 1)
   Genes: PLPL9_CRIGR
Subsystem: Cell Envelope Biosynthesis

1. mnxr189896, EC 2.4.1.22
   UDP + lactose + H(+) <=> UDP-alpha-D-galactose + D-glucose  (generic compartment 1)
   Genes: B4GT2_CRIGR
Subsystem: Galactose metabolism

1. mnxr190922, EC 2.3.1.57
   acetyl-CoA + spermine <=> H(+) + N(1)-acetylspermine + CoA  (generic compartment 1)
   Genes: SAT1_CRIGR
Subsystem: Tyrosine, Tryptophan, and Phenylalanine Metabolism

1. mnxr191159, EC 2.7.2.10, 2.7.2.3
   (2R)-3-phospho-glyceroyl phosphate + ADP <=> ATP + (2R)-3-phosphoglycerate  (generic compartment 1)
   Genes: PGK1_CRIGR
2. mnxr191943, EC 1.2.1.12, 1.2.1.13, 1.2.1.59
   NADH + (2R)-3-phospho-glyceroyl phosphate + H(+) <=> D-glyceraldehyde 3-phosphate + NAD(+) + phosphate  (generic compartment 1)
   Genes: G3P_CRIGR
Subsystem: Glycolysis / Gluconeogenesis

1. mnxr191949, EC 1.1.1.271
   GDP-4-dehydro-alpha-D-rhamnose + H(+) + NADPH <=> GDP-beta-L-fucose + NADP(+)  (generic compartment 1)
   Genes: FCL_CRIGR
Subsystem: Fructose and mannose metabolism

1. mnxr95710, EC 1.1.1.156, 1.1.1.2, 1.1.1.21, 1.1.1.372, 1.1.1.72, 1.3.1.20
   H(+) + NADPH + L-glyceraldehyde <=> NADP(+) + glycerol  (generic compartment 1)
   Genes: AKR1A1;ALR
Subsystem: Carbohydrates and related molecules

1. mnxr95711, EC 1.1.1.149, 1.1.1.156, 1.1.1.19, 1.1.1.2, 1.1.1.21, 1.1.1.372, 1.1.1.72, 1.3.1.20
   H(+) + D-glyceraldehyde + NADPH <=> NADP(+) + glycerol  (generic compartment 1)
   Genes: AKR1A1;ALR
Subsystem: Glycerolipid metabolism

1. mnxr95788, EC 1.1.1.-, 1.1.1.1, 1.1.1.153, 1.1.1.2, 1.1.1.21, 1.1.1.n11, 1.3.1.20
   hydroxyacetone + NADP(+) <=> H(+) + methylglyoxal + NADPH  (generic compartment 1)
   Genes: AKR1A1;ALR
Subsystem: Methylglyoxal Metabolism

1. mnxr99561, EC 1.16.3.1
   4 H(+) + 4 Fe(2+) + O2 <=> 4 Fe(3+) + 2 H2O  (generic compartment 1)
   Genes: FRIH_CRIGR
Subsystem: Porphyrin and chlorophyll metabolism